A KEGG organism pathway
Organism: Chlamydia trachomatis D-LC (Prokaryotes > Bacteria > Chlamydiota > Chlamydia)
Projected from a reference pathway through KEGG orthologs, so not all of it need apply to this organism.

Interactions and regulation (reference wiring, genes placed by orthology)
- Key: -> activation, -| inhibition, => induced expression, =| repressed expression, --- binding, -+- dissociation, ..> indirect effect, -/- lost interaction, ... state change.
- ptsI -> ptsH (phosphorylation)
- Nitrogen is linked to ptsN_1/ptsN_2 (relation type not given)

Genes
- ptsI (CTDLC_0336): Phosphoenolpyruvate-protein phosphotransferase [K08483; EC 2.7.3.9]
- ptsH (CTDLC_0337): Phosphocarrier protein HPr [K02784]
- ptsN_1 (CTDLC_0290): Nitrogen regulatory IIA protein [K02806; EC 2.7.1.-]
- ptsN_2 (CTDLC_0291): PTS system, nitrogen regulatory IIA component [K02806; EC 2.7.1.-]

This pathway is Phosphotransferase system (PTS) - Chlamydia trachomatis D-LC.
KEGG pathway ctf02060
Class: Environmental Information Processing > Membrane transport
